# Metabolic pathways - Rhizobium leguminosarum bv. trifolii WSM1689 (part 6 of 9)
KEGG pathway rlb01100
Organism: Rhizobium leguminosarum bv. trifolii WSM1689 (Prokaryotes > Bacteria > Alphaproteobacteria > Rhizobium)
Derived from the reference map by orthology, which does not show that the pathway is active here.

[Further reactions]
GlcNAc-pyrophosphoryldecaprenol + dTDP-L-rhamnose <=> Rhamnosyl-N-acetyl-glucosaminyl-decaprenyl diphosphate. dTDP-L-rhamnose + GlcNAc-pyrophosphoryldecaprenol <=> dTDP + Rhamnosyl-N-acetyl-glucosaminyl-decaprenyl diphosphate (R12077, EC 2.4.1.289). Catalysed by N-acetylglucosaminyl-diphospho-decaprenol L-rhamnosyltransferase: RLEG3_12155.
1D-myo-Inositol 3-phosphate <=> myo-Inositol. 1D-myo-Inositol 3-phosphate + H2O <=> myo-Inositol + Orthophosphate (R01187, EC 3.1.3.25). Catalysed by myo-inositol-1(or 4)-monophosphatase: RLEG3_01005, RLEG3_01165, RLEG3_02555, RLEG3_12800, RLEG3_28825.
Agmatine <=> Putrescine. Agmatine + H2O <=> Putrescine + Urea (R01157, EC 3.5.3.11). Catalysed by agmatinase: RLEG3_17025.
gamma-L-Glutamylputrescine <=> gamma-Glutamyl-gamma-aminobutyraldehyde. gamma-L-Glutamylputrescine + H2O + Oxygen <=> gamma-Glutamyl-gamma-aminobutyraldehyde + Ammonia + Hydrogen peroxide (R07415, EC 1.4.3.-). Catalysed by gamma-glutamylputrescine oxidase: RLEG3_11865.
6-Phospho-D-gluconate <=> 2-Dehydro-3-deoxy-6-phospho-D-gluconate. 6-Phospho-D-gluconate <=> 2-Dehydro-3-deoxy-6-phospho-D-gluconate + H2O (R02036, EC 4.2.1.12). Catalysed by phosphogluconate dehydratase: RLEG3_11850.
Sulfate <=> Adenylyl sulfate. ATP + Sulfate <=> Diphosphate + Adenylyl sulfate (R00529, EC 2.7.7.4). Catalysed by sulfate adenylyltransferase subunit 1: RLEG3_14815; sulfate adenylyltransferase subunit 2: RLEG3_14820.
3'-Phosphoadenylyl sulfate <=> Sulfite. Thioredoxin + 3'-Phosphoadenylyl sulfate <=> Thioredoxin disulfide + Sulfite + Adenosine 3',5'-bisphosphate (R02021, EC 1.8.4.8). Catalysed by phosphoadenosine phosphosulfate reductase: RLEG3_14825.
Sulfite <=> Hydrogen sulfide. Hydrogen sulfide + 3 NADP+ + 3 H2O <=> Sulfite + 3 NADPH + 3 H+ (R00858, EC 1.8.1.2). Catalysed by sulfite reductase (NADPH) hemoprotein beta-component: RLEG3_19605.
2-Oxo-2,3-dihydrofuran-5-acetate <=> 3-Oxoadipate. 2-Oxo-2,3-dihydrofuran-5-acetate + H2O <=> 3-Oxoadipate (R02991, EC 3.1.1.24). Catalysed by 3-oxoadipate enol-lactonase: RLEG3_06175.
1-Acyl-sn-glycerol 3-phosphate <=> Phosphatidate. Phosphatidate + CoA <=> 1-Acyl-sn-glycerol 3-phosphate + Acyl-CoA (R02241, EC 2.3.1.51). Catalysed by 1-acyl-sn-glycerol-3-phosphate acyltransferase: RLEG3_30405.
3-(Methylthio)propanoyl-CoA <=> 3-(Methylthio)acryloyl-CoA. 3-(Methylthio)propanoyl-CoA + Acceptor <=> 3-(Methylthio)acryloyl-CoA + Reduced acceptor (R11130, EC 1.3.99.41). Catalysed by 3-(methylsulfanyl)propanoyl-CoA dehydrogenase: RLEG3_11095, RLEG3_13145.
Prephenate <=> 3-(4-Hydroxyphenyl)pyruvate. Prephenate + NAD+ <=> 3-(4-Hydroxyphenyl)pyruvate + CO2 + NADH + H+ (R01728, EC 1.3.1.12). Catalysed by cyclohexadieny/prephenate dehydrogenase: RLEG3_30425.
Benzyl alcohol <=> Benzaldehyde. Benzyl alcohol + NAD+ <=> Benzaldehyde + NADH + H+ (R01763, EC 1.1.1.90). Catalysed by aryl-alcohol dehydrogenase: RLEG3_07855.
L-Arogenate <=> L-Phenylalanine. L-Arogenate <=> L-Phenylalanine + H2O + CO2 (R00691, EC 4.2.1.51). Catalysed by prephenate dehydratase: RLEG3_33175.
UDP-glucose <=> UDP-6-sulfoquinovose. UDP-glucose + Sulfite <=> UDP-6-sulfoquinovose + H2O (R05775, EC 3.13.1.1). Catalysed by UDP-sulfoquinovose synthase: RLEG3_28550.
N-Acetyl-D-glucosamine <=> N-Acetyl-D-glucosamine 6-phosphate. ATP + N-Acetyl-D-glucosamine <=> ADP + N-Acetyl-D-glucosamine 6-phosphate (R01201, EC 2.7.1.59). Catalysed by N-acetylglucosamine kinase: RLEG3_29810.
GDP-4-dehydro-6-deoxy-D-mannose <=> GDP-L-fucose. GDP-L-fucose + NADP+ <=> GDP-4-dehydro-6-deoxy-D-mannose + NADPH + H+ (R05692, EC 1.1.1.271). Catalysed by GDP-L-fucose synthase: RLEG3_00385, RLEG3_12190.
UDP-glucuronate <=> UDP-D-galacturonate (R01385, EC 5.1.3.6). Catalysed by UDP-glucuronate 4-epimerase: RLEG3_26790.
Hexadecanoic acid <=> Palmitoyl-CoA. ATP + Hexadecanoic acid + CoA <=> AMP + Palmitoyl-CoA + Diphosphate (R01280, EC 6.2.1.3). Catalysed by long-chain-fatty-acid---CoA ligase: RLEG3_10680.
Ubiquinone + NADH + H+ => Ubiquinol + NAD+. Ubiquinone + NADH + H+ + 4 H+ <=> Ubiquinol + NAD+ + 4 H+ (R11945, EC 7.1.1.2). Catalysed by NADH-quinone oxidoreductase subunit A: RLEG3_17175; NADH-quinone oxidoreductase subunit B: RLEG3_17180; NADH-quinone oxidoreductase subunit C: RLEG3_17185, RLEG3_27760; NADH-quinone oxidoreductase subunit D: RLEG3_17195, RLEG3_27765; NADH-quinone oxidoreductase subunit E: RLEG3_17205, RLEG3_17215; NADH-quinone oxidoreductase subunit F: RLEG3_17210; NADH-quinone oxidoreductase subunit G: RLEG3_17220; NADH-quinone oxidoreductase subunit H: RLEG3_17225; NADH-quinone oxidoreductase subunit I: RLEG3_17230; NADH-quinone oxidoreductase subunit J: RLEG3_17235; NADH-quinone oxidoreductase subunit K: RLEG3_17240; NADH-quinone oxidoreductase subunit L: RLEG3_17245; NADH-quinone oxidoreductase subunit M: RLEG3_17250; NADH-quinone oxidoreductase subunit N: RLEG3_17255.
D-Ribose 5-phosphate <=> 5-Phospho-alpha-D-ribose 1-diphosphate. ATP + D-Ribose 5-phosphate <=> AMP + 5-Phospho-alpha-D-ribose 1-diphosphate (R01049, EC 2.7.6.1). Catalysed by ribose-phosphate pyrophosphokinase: RLEG3_25710.
2-Oxoadipate <=> Glutaryl-CoA. 2-Oxoadipate + CoA + NAD+ <=> Glutaryl-CoA + CO2 + NADH + H+ (R01933, EC 1.2.1.-). Catalysed by dihydrolipoyl dehydrogenase: RLEG3_01275, RLEG3_19480, RLEG3_30890; 2-oxoglutarate dehydrogenase E2 component (dihydrolipoamide succinyltransferase): RLEG3_30910.
3-Dehydroshikimate <=> 3,4-Dihydroxybenzoate. 3-Dehydroshikimate <=> 3,4-Dihydroxybenzoate + H2O (R01627, EC 4.2.1.118). Catalysed by 3-dehydroshikimate dehydratase: RLEG3_06105.
6-Deoxy-6-sulfo-D-fructose <=> 6-Deoxy-6-sulfo-D-fructose 1-phosphate. ATP + 6-Deoxy-6-sulfo-D-fructose <=> ADP + 6-Deoxy-6-sulfo-D-fructose 1-phosphate (R10970, EC 2.7.1.184). Catalysed by sulfofructose kinase: RLEG3_09145.
Malonyl-[acyl-carrier protein] + Hexadecanoyl-[acp] <=> 3-Oxostearoyl-[acp]. Hexadecanoyl-[acp] + Malonyl-[acyl-carrier protein] <=> 3-Oxostearoyl-[acp] + Acyl-carrier protein + CO2 (R07762, EC 2.3.1.179, 2.3.1.41). Catalysed by 3-oxoacyl-[acyl-carrier-protein] synthase I: RLEG3_33055; 3-oxoacyl-[acyl-carrier-protein] synthase II: RLEG3_16395, RLEG3_20270, RLEG3_22420, RLEG3_22425.
3-Oxostearoyl-[acp] <=> (3R)-3-Hydroxyoctadecanoyl-[acyl-carrier protein]. 3-Oxostearoyl-[acp] + NADPH + H+ <=> (3R)-3-Hydroxyoctadecanoyl-[acyl-carrier protein] + NADP+ (R07763, EC 1.1.1.100). Catalysed by 3-oxoacyl-[acyl-carrier protein] reductase: RLEG3_01200, RLEG3_06720, RLEG3_08045, RLEG3_10535, RLEG3_10560, RLEG3_15845, RLEG3_16385, RLEG3_27360, RLEG3_27730, RLEG3_28125, RLEG3_28835, RLEG3_30735.
(3R)-3-Hydroxyoctadecanoyl-[acyl-carrier protein] <=> (2E)-Octadecenoyl-[acp]. (3R)-3-Hydroxyoctadecanoyl-[acyl-carrier protein] <=> (2E)-Octadecenoyl-[acp] + H2O (R07764, EC 2.3.1.-, 4.2.1.-). Catalysed by 3-hydroxyacyl-[acyl-carrier-protein] dehydratase: RLEG3_19400, RLEG3_22430.
(2E)-Octadecenoyl-[acp] <=> Octadecanoyl-[acyl-carrier protein]. (2E)-Octadecenoyl-[acp] + NADH + H+ <=> Octadecanoyl-[acyl-carrier protein] + NAD+ (R07765, EC 1.3.1.9). Catalysed by enoyl-[acyl-carrier protein] reductase I: RLEG3_13360, RLEG3_33060.
Retinol <=> Retinal. Retinol + NAD+ <=> Retinal + NADH + H+ (R02124, EC 1.1.1.1). Catalysed by alcohol dehydrogenase: RLEG3_15180, RLEG3_22415; S-(hydroxymethyl)glutathione dehydrogenase / alcohol dehydrogenase: RLEG3_07950.
CoA <=> Acyl-carrier protein. CoA + Apo-[acyl-carrier protein] <=> Adenosine 3',5'-bisphosphate + Acyl-carrier protein (R01625, EC 2.7.8.7, 2.7.8.-). Catalysed by holo-[acyl-carrier protein] synthase: RLEG3_16120; 4'-phosphopantetheinyl transferase: RLEG3_07060.
Pantetheine 4'-phosphate <=> Dephospho-CoA. Dephospho-CoA + H2O <=> Pantetheine 4'-phosphate + AMP (R03036, EC 3.6.1.9). Catalysed by nucleoside triphosphate diphosphatase: RLEG3_19585.
Acetyl-CoA <=> Malonyl-CoA. Malonyl-CoA <=> Acetyl-CoA + CO2 (R00233, EC 4.1.1.9). Catalysed by malonyl-CoA decarboxylase: RLEG3_13275.
Acetoacetyl-CoA <=> Acetoacetate. ATP + Acetoacetate + CoA <=> AMP + Diphosphate + Acetoacetyl-CoA (R01357, EC 6.2.1.16). Catalysed by acetoacetyl-CoA synthetase: RLEG3_11950.
Acetoacetyl-CoA <=> (S)-3-Hydroxybutanoyl-CoA. (S)-3-Hydroxybutanoyl-CoA + NADP+ <=> Acetoacetyl-CoA + NADPH + H+ (R01976, EC 1.1.1.157). Catalysed by 3-hydroxybutyryl-CoA dehydrogenase: RLEG3_30345.
(S)-3-Hydroxybutanoyl-CoA <=> (R)-3-Hydroxybutanoyl-CoA (R03276, EC 5.1.2.3). Catalysed by 3-hydroxyacyl-CoA dehydrogenase / enoyl-CoA hydratase / 3-hydroxybutyryl-CoA epimerase: RLEG3_11110.
(R)-3-Hydroxybutanoyl-CoA <=> Poly-beta-hydroxybutyrate. n (R)-3-Hydroxybutanoyl-CoA <=> Poly-beta-hydroxybutyrate + n CoA (R04254, EC 2.3.1.304). Catalysed by poly[(R)-3-hydroxyalkanoate] polymerase subunit PhaC: RLEG3_19085.
Poly-beta-hydroxybutyrate <=> (R)-3-((R)-3-Hydroxybutanoyloxy)butanoate. Poly-beta-hydroxybutyrate + H2O <=> Poly[(R)-3-hydroxybutanoate]x + (R)-3-((R)-3-Hydroxybutanoyloxy)butanoate (R05118, EC 3.1.1.75). Catalysed by poly(3-hydroxybutyrate) depolymerase: RLEG3_04915, RLEG3_32360.
3-Oxopropanoate <=> beta-Alanine. L-Alanine + 3-Oxopropanoate <=> Pyruvate + beta-Alanine (R00907, EC 2.6.1.18). Catalysed by beta-alanine--pyruvate transaminase: RLEG3_07580, RLEG3_26060.
3-Oxopropanoate <=> beta-Alanine. beta-Alanine + 2-Oxoglutarate <=> 3-Oxopropanoate + L-Glutamate (R00908, EC 2.6.1.19). Catalysed by 4-aminobutyrate aminotransferase: RLEG3_32785.
Methylmalonate <=> (R)-Methylmalonyl-CoA. Methylmalonate + CoA + ATP <=> (R)-Methylmalonyl-CoA + AMP + Diphosphate (R03383, EC 6.2.1.-). Catalysed by malonyl-CoA/methylmalonyl-CoA synthetase: RLEG3_13280.
Propanoyl-CoA <=> Enzyme N6-(S-propyldihydrolipoyl)lysine. Propanoyl-CoA + Enzyme N6-(dihydrolipoyl)lysine <=> CoA + Enzyme N6-(S-propyldihydrolipoyl)lysine (R10998, EC 2.3.1.168). Catalysed by 2-oxoisovalerate dehydrogenase E2 component (dihydrolipoyl transacylase): RLEG3_01280.
2-Chloro-3-oxoadipate <=> 2,5-Dichloro-4-oxohex-2-enedioate. 2,5-Dichloro-4-oxohex-2-enedioate + 2 NADH + 2 H+ <=> 2-Chloro-3-oxoadipate + Hydrochloric acid + 2 NAD+ (R06848, EC 1.3.1.32). Catalysed by maleylacetate reductase: RLEG3_03185, RLEG3_09690.
2,5-Dichloro-4-oxohex-2-enedioate <=> 2,5-Dichloro-carboxymethylenebut-2-en-4-olide. 2,5-Dichloro-carboxymethylenebut-2-en-4-olide + H2O <=> 2,5-Dichloro-4-oxohex-2-enedioate (R06835, EC 3.1.1.45). Catalysed by carboxymethylenebutenolidase: RLEG3_05120.
L-Glutamate <=> L-Glutamine. L-Glutamine + H2O <=> L-Glutamate + Ammonia (R00256, EC 3.5.1.2, 6.3.5.5). Catalysed by glutaminase: RLEG3_21435; carbamoyl-phosphate synthase large subunit: RLEG3_25465; carbamoyl-phosphate synthase small subunit: RLEG3_25425; phosphoribosylformylglycinamidine synthase subunit PurQ / glutaminase: RLEG3_21355.
L-Glutamate <=> D-Glutamate (R00260, EC 5.1.1.3). Catalysed by glutamate racemase: RLEG3_21455.
2-Oxoglutarate <=> L-Glutamate. 2 L-Glutamate + NADP+ <=> L-Glutamine + 2-Oxoglutarate + NADPH + H+ (R00114, EC 1.4.1.13). Catalysed by glutamate synthase (NADPH) large chain: RLEG3_29130; glutamate synthase (NADPH) small chain: gltD.
L-Glutamate <=> (S)-1-Pyrroline-5-carboxylate. (S)-1-Pyrroline-5-carboxylate + NAD+ + 2 H2O <=> L-Glutamate + NADH + H+ (R00707, EC 1.2.1.88). Catalysed by RHH-type transcriptional regulator, proline utilization regulon repressor / proline dehydrogenase / delta 1-pyrroline-5-carboxylate dehydrogenase: putA.
2-Oxoglutarate <=> L-Glutamate. L-Glutamate + NAD+ + H2O <=> 2-Oxoglutarate + Ammonia + NADH + H+ (R00243, EC 1.4.1.2). Catalysed by glutamate dehydrogenase: RLEG3_32155.
Glyoxylate <=> Glycolate. Glycolate + NADP+ <=> Glyoxylate + NADPH + H+ (R00465, EC 1.1.1.79). Catalysed by glyoxylate/hydroxypyruvate reductase: RLEG3_08365, RLEG3_33420.
(4R)-4-Hydroxy-2-oxoglutarate <=> L-erythro-4-Hydroxyglutamate. L-erythro-4-Hydroxyglutamate + 2-Oxoglutarate <=> (4R)-4-Hydroxy-2-oxoglutarate + L-Glutamate (R05052, EC 2.6.1.1). Catalysed by aspartate aminotransferase: RLEG3_01950, RLEG3_25580.
L-erythro-4-Hydroxyglutamate <=> L-1-Pyrroline-3-hydroxy-5-carboxylate. L-1-Pyrroline-3-hydroxy-5-carboxylate + NAD+ + 2 H2O <=> L-erythro-4-Hydroxyglutamate + NADH + H+ (R04444, EC 1.2.1.88). Catalysed by RHH-type transcriptional regulator, proline utilization regulon repressor / proline dehydrogenase / delta 1-pyrroline-5-carboxylate dehydrogenase: putA.
L-erythro-4-Hydroxyglutamate <=> L-1-Pyrroline-3-hydroxy-5-carboxylate. L-1-Pyrroline-3-hydroxy-5-carboxylate + NADP+ + 2 H2O <=> L-erythro-4-Hydroxyglutamate + NADPH + H+ (R04445, EC 1.2.1.88). Catalysed by RHH-type transcriptional regulator, proline utilization regulon repressor / proline dehydrogenase / delta 1-pyrroline-5-carboxylate dehydrogenase: putA.
L-erythro-4-Hydroxyglutamate <=> L-4-Hydroxyglutamate semialdehyde. L-erythro-4-Hydroxyglutamate + NADH + H+ <=> L-4-Hydroxyglutamate semialdehyde + NAD+ + H2O (R05051, EC 1.2.1.88). Catalysed by RHH-type transcriptional regulator, proline utilization regulon repressor / proline dehydrogenase / delta 1-pyrroline-5-carboxylate dehydrogenase: putA.
(4R)-4-Hydroxy-2-oxoglutarate <=> L-erythro-4-Hydroxyglutamate. D-Aspartate + (4R)-4-Hydroxy-2-oxoglutarate <=> Oxaloacetate + L-erythro-4-Hydroxyglutamate (R05053, EC 2.6.1.21). Catalysed by D-alanine transaminase: RLEG3_19570.
Glyoxylate <=> Glycolate. Glycolate + Acceptor <=> Glyoxylate + Reduced acceptor (R00476, EC 1.1.99.14). Catalysed by glycolate dehydrogenase FAD-linked subunit: RLEG3_12555; glycolate dehydrogenase FAD-binding subunit: RLEG3_12560; glycolate dehydrogenase iron-sulfur subunit: RLEG3_12565.
Pyridoxine <=> Pyridoxine phosphate. ATP + Pyridoxine <=> ADP + Pyridoxine phosphate (R01909, EC 2.7.1.35). Catalysed by pyridoxine kinase: RLEG3_32150.
Hydroxypyruvate <=> 2-Hydroxy-3-oxopropanoate (R01394, EC 5.3.1.22). Catalysed by hydroxypyruvate isomerase: RLEG3_04995, RLEG3_27430, RLEG3_27465.
Glycine <=> L-2-Amino-3-oxobutanoic acid. Acetyl-CoA + Glycine <=> CoA + L-2-Amino-3-oxobutanoic acid (R00371, EC 2.3.1.29). Catalysed by glycine C-acetyltransferase: RLEG3_25395.
Glycine <=> L-Threonine. L-Threonine <=> Glycine + Acetaldehyde (R00751, EC 4.1.2.48). Catalysed by threonine aldolase: RLEG3_29135.
L-Threonine <=> L-2-Amino-3-oxobutanoic acid. L-Threonine + NAD+ <=> L-2-Amino-3-oxobutanoic acid + NADH + H+ (R01465, EC 1.1.1.103). Catalysed by threonine 3-dehydrogenase: tdh (RLEG3_25390).
L-Aspartate <=> D-Aspartate (R00491, EC 5.1.1.13). Catalysed by aspartate racemase: RLEG3_24355.
Pyruvate <=> (S)-Lactate. (S)-Lactate + 2 Ferricytochrome c <=> Pyruvate + 2 Ferrocytochrome c + 2 H+ (R00196, EC 1.1.2.3). Catalysed by L-lactate dehydrogenase (cytochrome): RLEG3_10335, RLEG3_18945, lldD (RLEG3_26275).
Acetate <=> Acetyl adenylate. ATP + Acetate <=> Diphosphate + Acetyl adenylate (R00316, EC 6.2.1.1). Catalysed by acetyl-CoA synthetase: RLEG3_30230, RLEG3_32195.
Acetyl adenylate <=> Acetyl-CoA. Acetyl adenylate + CoA <=> AMP + Acetyl-CoA (R00236, EC 6.2.1.1). Catalysed by acetyl-CoA synthetase: RLEG3_30230, RLEG3_32195.
Acetaldehyde <=> Acetate. Acetaldehyde + NAD+ + H2O <=> Acetate + NADH + H+ (R00710, EC 1.2.1.3). Catalysed by aldehyde dehydrogenase (NAD+): RLEG3_08355, RLEG3_22040.
Acetaldehyde <=> Acetate. Acetaldehyde + NADP+ + H2O <=> Acetate + NADPH + H+ (R00711, EC 1.2.1.-). Catalysed by aldehyde dehydrogenase: RLEG3_30040.
Methylphosphonate <=> alpha-D-Ribose 1-methylphosphonate 5-triphosphate. ATP + Methylphosphonate <=> alpha-D-Ribose 1-methylphosphonate 5-triphosphate + Adenine (R10185, EC 2.7.8.37). Catalysed by alpha-D-ribose 1-methylphosphonate 5-triphosphate synthase subunit PhnL: RLEG3_33335; alpha-D-ribose 1-methylphosphonate 5-triphosphate synthase subunit PhnI: RLEG3_33350; alpha-D-ribose 1-methylphosphonate 5-triphosphate synthase subunit PhnH: RLEG3_33355; alpha-D-ribose 1-methylphosphonate 5-triphosphate synthase subunit PhnG: RLEG3_33360.
alpha-D-Ribose 1-methylphosphonate 5-triphosphate <=> alpha-D-Ribose 1-methylphosphonate 5-phosphate. alpha-D-Ribose 1-methylphosphonate 5-triphosphate + H2O <=> alpha-D-Ribose 1-methylphosphonate 5-phosphate + Diphosphate (R10186, EC 3.6.1.63). Catalysed by alpha-D-ribose 1-methylphosphonate 5-triphosphate diphosphatase: RLEG3_16575, RLEG3_33300.
alpha-D-Ribose 1-methylphosphonate 5-phosphate <=> alpha-D-Ribose 1,2-cyclic phosphate 5-phosphate. alpha-D-Ribose 1-methylphosphonate 5-phosphate + S-Adenosyl-L-methionine + Reduced acceptor <=> alpha-D-Ribose 1,2-cyclic phosphate 5-phosphate + Methane + L-Methionine + 5'-Deoxyadenosine + Acceptor (R10204, EC 4.7.1.1). Catalysed by alpha-D-ribose 1-methylphosphonate 5-phosphate C-P lyase: RLEG3_33345.
alpha-D-Ribose 1,2-cyclic phosphate 5-phosphate <=> D-Ribose 1,5-bisphosphate. alpha-D-Ribose 1,2-cyclic phosphate 5-phosphate + H2O <=> D-Ribose 1,5-bisphosphate (R10205, EC 3.1.4.55). Catalysed by phosphoribosyl 1,2-cyclic phosphate phosphodiesterase: RLEG3_20560.
D-Ribose 1,5-bisphosphate <=> 5-Phospho-alpha-D-ribose 1-diphosphate. D-Ribose 1,5-bisphosphate + ATP <=> 5-Phospho-alpha-D-ribose 1-diphosphate + ADP (R06836, EC 2.7.4.23). Catalysed by ribose 1,5-bisphosphokinase: RLEG3_33295.
(S)-Lactate <=> Lactoyl-CoA. Lactoyl-CoA + Propanoate <=> (S)-Lactate + Propanoyl-CoA (R01449, EC 2.8.3.1). Catalysed by propionate CoA-transferase: RLEG3_08850.
Pyruvate <=> (R)-Lactate. (R)-Lactate + 2 Ferricytochrome c <=> Pyruvate + 2 Ferrocytochrome c + 2 H+ (R00197, EC 1.1.2.4). Catalysed by D-lactate dehydrogenase (cytochrome): RLEG3_24610.
Acetyl phosphate <=> Acetate. Acetyl phosphate + H2O <=> Acetate + Orthophosphate (R00317, EC 3.6.1.7). Catalysed by acylphosphatase: RLEG3_21790.
Pyruvate <=> Acetyl-CoA. Pyruvate + CoA + NAD+ <=> Acetyl-CoA + CO2 + NADH + H+ (R00209, EC 1.2.1.104). Catalysed by pyruvate dehydrogenase E1 component subunit alpha: RLEG3_19455; pyruvate dehydrogenase E1 component subunit beta: RLEG3_19460; dihydrolipoyl dehydrogenase: RLEG3_01275, RLEG3_19480, RLEG3_30890; pyruvate dehydrogenase E2 component (dihydrolipoyllysine-residue acetyltransferase): RLEG3_19465.
Pyruvate <=> L-Cysteine. L-Cysteine + H2O <=> Hydrogen sulfide + Pyruvate + Ammonia (R00782, EC 4.4.1.13). Catalysed by cysteine-S-conjugate beta-lyase: RLEG3_19250.
L-Cystine <=> Thiocysteine. L-Cystine + H2O <=> Pyruvate + Ammonia + Thiocysteine (R02408, EC 4.4.1.13). Catalysed by cysteine-S-conjugate beta-lyase: RLEG3_19250.
L-Cysteate <=> 3-Sulfopyruvate. L-Cysteate + 2-Oxoglutarate <=> 3-Sulfopyruvate + L-Glutamate (R02433, EC 2.6.1.1). Catalysed by aspartate aminotransferase: RLEG3_01950, RLEG3_25580.
Pyruvate <=> D-Alanine. D-Alanine + 2-Oxoglutarate <=> Pyruvate + D-Glutamate (R01148, EC 2.6.1.21). Catalysed by D-alanine transaminase: RLEG3_19570.
D-Alanine <=> D-Alanyl-D-alanine. ATP + 2 D-Alanine <=> ADP + Orthophosphate + D-Alanyl-D-alanine (R01150, EC 6.3.2.4). Catalysed by D-alanine-D-alanine ligase: RLEG3_22350, RLEG3_24820.
Pyruvate <=> D-Alanine. D-Amino acid + Pyruvate <=> 2-Oxo acid + D-Alanine (R01344, EC 2.6.1.21). Catalysed by D-alanine transaminase: RLEG3_19570.
Pyruvate <=> Mercaptopyruvate. Mercaptopyruvate + Thioredoxin <=> Hydrogen sulfide + Pyruvate + Thioredoxin disulfide (R03105, EC 2.8.1.2). Catalysed by thiosulfate/3-mercaptopyruvate sulfurtransferase: sseA (RLEG3_18180).
Pyruvate <=> Acetate. Pyruvate + Ubiquinone + H2O <=> Acetate + Ubiquinol + CO2 (R03145, EC 1.2.5.1). Catalysed by pyruvate dehydrogenase (quinone): RLEG3_32930.
3-Sulfinylpyruvate <=> 3-Sulfino-L-alanine. 3-Sulfino-L-alanine + 2-Oxoglutarate <=> 3-Sulfinylpyruvate + L-Glutamate (R02619, EC 2.6.1.1). Catalysed by aspartate aminotransferase: RLEG3_01950, RLEG3_25580.
L-Cysteine + [Enzyme]-cysteine <=> [Enzyme]-S-sulfanylcysteine. [Enzyme]-cysteine + L-Cysteine <=> [Enzyme]-S-sulfanylcysteine + L-Alanine (R07460, EC 2.8.1.7). Catalysed by cysteine desulfurase: RLEG3_03925, RLEG3_21215.
Mercaptopyruvate <=> L-Cysteine. L-Cysteine + 2-Oxoglutarate <=> Mercaptopyruvate + Glutamate (R00896, EC 2.6.1.1). Catalysed by aspartate aminotransferase: RLEG3_01950, RLEG3_25580.
Methylglyoxal <=> Hydroxyacetone. Methylglyoxal + NADH + H+ <=> Hydroxyacetone + NAD+ (R10718, EC 1.1.1.-). Catalysed by methylglyoxal reductase: RLEG3_08935.
Phosphoenolpyruvate <=> Pyruvate. Nucleoside triphosphate + Pyruvate <=> NDP + Phosphoenolpyruvate (R02320, EC 2.7.1.40). Catalysed by pyruvate kinase: RLEG3_29005.
Oxaloacetate <=> L-Aspartate. L-Aspartate + H2O + Oxygen <=> Oxaloacetate + Ammonia + Hydrogen peroxide (R00357, EC 1.4.3.16). Catalysed by L-aspartate oxidase: RLEG3_05680.
Glyoxylate <=> Glycolate. Glycolate + NAD+ <=> Glyoxylate + NADH + H+ (R00717, EC 1.1.1.26). Catalysed by glyoxylate reductase: RLEG3_33205.
2-Oxoglutarate <=> Succinyl-CoA. 2-Oxoglutarate + CoA + NAD+ <=> Succinyl-CoA + CO2 + NADH + H+ (R08549, EC 1.2.1.105). Catalysed by 2-oxoglutarate dehydrogenase E1 component: sucA; dihydrolipoyl dehydrogenase: RLEG3_01275, RLEG3_19480, RLEG3_30890; 2-oxoglutarate dehydrogenase E2 component (dihydrolipoamide succinyltransferase): RLEG3_30910.
D-Glutamate <=> D-Glutamine. D-Glutamine + H2O <=> D-Glutamate + Ammonia (R01579, EC 3.5.1.2). Catalysed by glutaminase: RLEG3_21435; phosphoribosylformylglycinamidine synthase subunit PurQ / glutaminase: RLEG3_21355.
Long-chain acyl-[acyl-carrier protein] <=> 5'-Methylthioadenosine. Acyl-[acyl-carrier protein] + S-Adenosyl-L-methionine <=> Acyl-carrier protein + 5'-Methylthioadenosine + N-Acyl-L-homoserine lactone (R08940, EC 2.3.1.184). Catalysed by acyl homoserine lactone synthase: RLEG3_25240; acyl homoserine lactone synthase: RLEG3_02880.
Succinate semialdehyde <=> 2,4-Dihydroxyhept-2-enedioate. Succinate semialdehyde + Pyruvate <=> 2,4-Dihydroxyhept-2-enedioate (R01647, EC 4.1.2.52). Catalysed by 4-hydroxy-2-oxoheptanedioate aldolase: RLEG3_04785.
2-Hydroxy-6-oxoocta-2,4,7-trienoate <=> 3-Vinylcatechol. 3-Vinylcatechol + Oxygen <=> 2-Hydroxy-6-oxoocta-2,4,7-trienoate (R05404, EC 1.13.11.2). Catalysed by catechol 2,3-dioxygenase: RLEG3_15355.
2-Methylpropanoyl-CoA <=> 2-Methylprop-2-enoyl-CoA. 2-Methylpropanoyl-CoA + Acceptor <=> 2-Methylprop-2-enoyl-CoA + Reduced acceptor (R02661, EC 1.3.8.1, 1.3.8.7). Catalysed by butyryl-CoA dehydrogenase: RLEG3_01295; acyl-CoA dehydrogenase: RLEG3_02210, RLEG3_31580.
2-Methylprop-2-enoyl-CoA <=> (S)-3-Hydroxyisobutyryl-CoA. 2-Methylprop-2-enoyl-CoA + H2O <=> (S)-3-Hydroxyisobutyryl-CoA (R04224, EC 4.2.1.17). Catalysed by enoyl-CoA hydratase: RLEG3_34365; 3-hydroxyacyl-CoA dehydrogenase / enoyl-CoA hydratase / 3-hydroxybutyryl-CoA epimerase: RLEG3_11110.
(S)-3-Hydroxyisobutyrate <=> (S)-Methylmalonate semialdehyde. (S)-3-Hydroxyisobutyrate + NAD+ <=> (S)-Methylmalonate semialdehyde + NADH + H+ (R05066, EC 1.1.1.31). Catalysed by 3-hydroxyisobutyrate dehydrogenase: RLEG3_04615, RLEG3_22175.
(S)-Methylmalonate semialdehyde <=> Propanoyl-CoA. (S)-Methylmalonate semialdehyde + CoA + NAD+ <=> Propanoyl-CoA + CO2 + NADH + H+ (R00935, EC 1.2.1.27). Catalysed by malonate-semialdehyde dehydrogenase (acetylating) / methylmalonate-semialdehyde dehydrogenase: RLEG3_11985.
(S)-Methylmalonate semialdehyde <=> Methylmalonate. (S)-Methylmalonate semialdehyde + NAD+ + H2O <=> Methylmalonate + NADH + H+ (R03869, EC 1.2.1.3). Catalysed by aldehyde dehydrogenase (NAD+): RLEG3_08355, RLEG3_22040.
(S)-Methylmalonate semialdehyde <=> L-3-Aminoisobutanoate. L-Alanine + (S)-Methylmalonate semialdehyde <=> Pyruvate + L-3-Aminoisobutanoate (R04187, EC 2.6.1.18). Catalysed by beta-alanine--pyruvate transaminase: RLEG3_07580, RLEG3_26060.
2-Methylpropanoyl-CoA <=> [Dihydrolipoyllysine-residue (2-methylpropanoyl)transferase] S-(2-methylpropanoyl)dihydrolipoyllysine. 2-Methylpropanoyl-CoA + Enzyme N6-(dihydrolipoyl)lysine <=> CoA + [Dihydrolipoyllysine-residue (2-methylpropanoyl)transferase] S-(2-methylpropanoyl)dihydrolipoyllysine (R02662, EC 2.3.1.168). Catalysed by 2-oxoisovalerate dehydrogenase E2 component (dihydrolipoyl transacylase): RLEG3_01280.
Phosphatidylcholine <=> Phosphatidate. Phosphatidylcholine + H2O <=> Phosphatidate + Choline (R01310, EC 3.1.4.4). Catalysed by phospholipase D1/2: RLEG3_08820.
D-Phenylalanine <=> Phenylpyruvate. D-Phenylalanine + H2O + Quinone <=> Phenylpyruvate + Ammonia + Hydroquinone (R01374, EC 1.4.5.1). Catalysed by D-amino-acid dehydrogenase: RLEG3_07570.
Phenylpyruvate <=> 2-Hydroxyphenylacetate. Phenylpyruvate + Oxygen <=> 2-Hydroxyphenylacetate + CO2 (R01372, EC 1.13.11.27). Catalysed by 4-hydroxyphenylpyruvate dioxygenase: RLEG3_18015.
D-Phenylalanine <=> Phenylpyruvate. D-Phenylalanine + 2-Oxoglutarate <=> Phenylpyruvate + D-Glutamate (R01582, EC 2.6.1.21). Catalysed by D-alanine transaminase: RLEG3_19570.
2-Phenylacetamide <=> Phenylacetic acid. 2-Phenylacetamide + H2O <=> Phenylacetic acid + Ammonia (R02540, EC 3.5.1.4). Catalysed by amidase: RLEG3_00095, RLEG3_01230, RLEG3_02810, RLEG3_05035.
Benzene-1,2,4-triol <=> 2-Maleylacetate. Benzene-1,2,4-triol + Oxygen <=> 2-Maleylacetate (R03891, EC 1.13.11.37). Catalysed by hydroxyquinol 1,2-dioxygenase: RLEG3_03180, RLEG3_09685.
Benzene-1,2,4-triol <=> 3-Hydroxy-cis,cis-muconate. Benzene-1,2,4-triol + Oxygen <=> 3-Hydroxy-cis,cis-muconate (R04061, EC 1.13.11.37). Catalysed by hydroxyquinol 1,2-dioxygenase: RLEG3_03180, RLEG3_09685.
3-Fumarylpyruvate <=> Fumarate + Pyruvate. 3-Fumarylpyruvate + H2O <=> Fumarate + Pyruvate (R01085, EC 3.7.1.20). Catalysed by fumarylpyruvate hydrolase: RLEG3_24055.
L-Phenylalanine <=> 2-Phenylacetamide. L-Phenylalanine + Oxygen <=> 2-Phenylacetamide + CO2 (R00698, EC 1.11.1.21). Catalysed by catalase-peroxidase: RLEG3_07335.
L-Phenylalanine <=> L-Tyrosine. Tetrahydrobiopterin + L-Phenylalanine + Oxygen <=> Dihydrobiopterin + L-Tyrosine + H2O (R01795, EC 1.14.16.1). Catalysed by phenylalanine-4-hydroxylase: RLEG3_18000.
Mandelonitrile <=> Prunasin. Prunasin + H2O <=> Mandelonitrile + D-Glucose (R02558, EC 3.2.1.21). Catalysed by beta-glucosidase: RLEG3_07245; beta-glucosidase: RLEG3_29575.
Prunasin <=> Amygdalin. Prunasin + D-Glucose <=> Amygdalin + H2O (R02985, EC 3.2.1.21). Catalysed by beta-glucosidase: RLEG3_07245; beta-glucosidase: RLEG3_29575.
Isoquercitrin <=> Rutin. Rutin + H2O <=> Isoquercitrin + beta-L-Rhamnose (R13063, EC 3.2.1.40). Catalysed by alpha-L-rhamnosidase: RLEG3_01470.
Quercetin <=> Isoquercitrin. Isoquercitrin + H2O <=> Quercetin + beta-D-Glucose (R13065, EC 3.2.1.21). Catalysed by beta-glucosidase: RLEG3_07245; beta-glucosidase: RLEG3_29575.
Feruloyl-CoA <=> 4-Hydroxy-3-methoxyphenyl-beta-hydroxypropanoyl-CoA. Feruloyl-CoA + H2O <=> 4-Hydroxy-3-methoxyphenyl-beta-hydroxypropanoyl-CoA (R05772, EC 4.1.2.61). Catalysed by feruloyl-CoA hydratase/lyase: RLEG3_07850.
4-Hydroxy-3-methoxyphenyl-beta-hydroxypropanoyl-CoA <=> 4-Hydroxy-3-methoxy-benzaldehyde. 4-Hydroxy-3-methoxyphenyl-beta-hydroxypropanoyl-CoA <=> 4-Hydroxy-3-methoxy-benzaldehyde + Acetyl-CoA (R05773, EC 4.1.2.61). Catalysed by feruloyl-CoA hydratase/lyase: RLEG3_07850.
4-Coumaryl alcohol <=> p-Hydroxyphenyl lignin (R04007, EC 1.11.1.21). Catalysed by catalase-peroxidase: RLEG3_07335.
Coniferyl alcohol <=> Guaiacyl lignin (R02596, EC 1.11.1.21). Catalysed by catalase-peroxidase: RLEG3_07335.
Sinapyl alcohol <=> Syringyl lignin (R03919, EC 1.11.1.21). Catalysed by catalase-peroxidase: RLEG3_07335.
Itaconate <=> Itaconyl-CoA. ATP + Itaconate + CoA <=> ADP + Orthophosphate + Itaconyl-CoA (R02404, EC 6.2.1.5). Catalysed by succinyl-CoA synthetase alpha subunit: RLEG3_30925; succinyl-CoA synthetase beta subunit: sucC.
Glycerone phosphate <=> Methylglyoxal. Glycerone phosphate <=> Methylglyoxal + Orthophosphate (R01016, EC 4.2.3.3). Catalysed by methylglyoxal synthase: RLEG3_33390.
2-Deoxy-5-keto-D-gluconic acid 6-phosphate <=> 2-Deoxy-5-keto-D-gluconic acid. 2-Deoxy-5-keto-D-gluconic acid + ATP <=> 2-Deoxy-5-keto-D-gluconic acid 6-phosphate + ADP (R05661, EC 2.7.1.92). Catalysed by 5-dehydro-2-deoxygluconokinase: RLEG3_16045.
D-Fructose 6-phosphate <=> D-Fructose 1,6-bisphosphate. Diphosphate + D-Fructose 6-phosphate <=> Orthophosphate + D-Fructose 1,6-bisphosphate (R00764, EC 2.7.1.90). Catalysed by diphosphate-dependent phosphofructokinase: RLEG3_24925.
D-Ribulose 5-phosphate <=> D-Ribulose. ATP + D-Ribulose <=> ADP + D-Ribulose 5-phosphate (R01526, EC 2.7.1.47). Catalysed by D-ribulokinase: RLEG3_00500, RLEG3_20980, RLEG3_29765.
D-Ribulose <=> Ribitol. Ribitol + NAD+ <=> D-Ribulose + NADH + H+ (R01895, EC 1.1.1.56). Catalysed by ribitol 2-dehydrogenase: RLEG3_11350, RLEG3_20985.
GTP <=> GMP. GTP + H2O <=> GMP + Diphosphate (R00426, EC 3.6.1.9). Catalysed by nucleoside triphosphate diphosphatase: RLEG3_19585.
GTP <=> Guanosine 3'-diphosphate 5'-triphosphate. ATP + GTP <=> AMP + Guanosine 3'-diphosphate 5'-triphosphate (R00429, EC 2.7.6.5). Catalysed by GTP diphosphokinase / guanosine-3',5'-bis(diphosphate) 3'-diphosphatase: RLEG3_16105.
Guanosine 3'-diphosphate 5'-triphosphate <=> Guanosine 3',5'-bis(diphosphate). Guanosine 3'-diphosphate 5'-triphosphate + H2O <=> Guanosine 3',5'-bis(diphosphate) + Orthophosphate (R03409, EC 3.6.1.11, 3.6.1.40). Catalysed by exopolyphosphatase / guanosine-5'-triphosphate,3'-diphosphate pyrophosphatase: RLEG3_12455, RLEG3_16615.
Guanosine 3',5'-bis(diphosphate) <=> GDP. Guanosine 3',5'-bis(diphosphate) + H2O <=> GDP + Diphosphate (R00336, EC 3.1.7.2). Catalysed by GTP diphosphokinase / guanosine-3',5'-bis(diphosphate) 3'-diphosphatase: RLEG3_16105.
GDP <=> GTP. GTP + Pyruvate <=> GDP + Phosphoenolpyruvate (R00430, EC 2.7.1.40). Catalysed by pyruvate kinase: RLEG3_29005.
GTP <=> 3',5'-Cyclic GMP. GTP <=> 3',5'-Cyclic GMP + Diphosphate (R00434, EC 4.6.1.1). Catalysed by adenylate cyclase: RLEG3_05975, RLEG3_06060, RLEG3_10420, RLEG3_14380, RLEG3_16625, RLEG3_19635, RLEG3_20435, RLEG3_20765, RLEG3_22525, RLEG3_22640, RLEG3_23065, RLEG3_23070, RLEG3_23955, RLEG3_24030, RLEG3_24665, RLEG3_27635, RLEG3_27640, RLEG3_29265, RLEG3_29370, RLEG3_29375, RLEG3_29885, RLEG3_29990.
Guanine <=> GMP. GMP + Diphosphate <=> Guanine + 5-Phospho-alpha-D-ribose 1-diphosphate (R01229, EC 2.4.2.22, 2.4.2.8). Catalysed by hypoxanthine phosphoribosyltransferase: RLEG3_30380; xanthine phosphoribosyltransferase: RLEG3_18060.
